Phenylalanine metabolism in Rhodospirillum centenum SW
Subsystem of KBase model GCF_000016185.1, a genome-scale metabolic model of Rhodospirillum centenum SW. It holds 4 reactions and 7 genes.
The model file names no subsystems; reactions are grouped by the subsystem or pathway that their identifiers have in BiGG, VMH, KEGG or MetaCyc, so a group may be only a fragment of its pathway.

1. L-Phenylalanine,tetrahydrobiopterin:oxygen oxidoreductase (4-hydroxylating), EC 1.14.16.1
   O2 + L-Phenylalanine + Tetrahydrobiopterin => H2O + L-Tyrosine + Dihydrobiopterin  (cytosol)
   Genes: RC1_RS16030
   KEGG R01795

2. (S)-3-hydroxyacyl-CoA:NAD+ oxidoreductase, EC 1.1.1.157, 1.1.1.35
   NAD + 4 H+ + (3S)-3-Hydroxyadipyl-CoA <=> NADH + 3-Oxoadipyl-CoA  (cytosol)
   Genes: RC1_RS08350 and RC1_RS02575 and RC1_RS09345 and RC1_RS11540
   KEGG R06941

3. L-Phenylalanine:2-oxoglutarate aminotransferase, EC 2.6.1.1, 2.6.1.5, 2.6.1.57
   2-Oxoglutarate + L-Phenylalanine <=> L-Glutamate + Phenylpyruvate  (cytosol)
   Genes: RC1_RS19545
   KEGG R00694

4. Phenylpyruvate:oxygen oxidoreductase (hydroxylating,decarboxylating), EC 1.13.11.27
   O2 + Phenylpyruvate => CO2 + 2-Hydroxyphenylacetate  (cytosol)
   Genes: RC1_RS16015
   KEGG R01372